Benzoate degradation in Rickettsia bellii RML369-C
Subsystem of KBase model GCF_000012385.1, a genome-scale metabolic model of Rickettsia bellii RML369-C. It holds 3 reactions and 1 gene.
The model file names no subsystems; reactions are grouped by the subsystem or pathway that their identifiers have in BiGG, VMH, KEGG or MetaCyc, so a group may be only a fragment of its pathway.

1. Protocatechuate:oxygen 3,4-oxidoreductase (decyclizing), EC 1.13.11.3
   O2 + Protocatechuate → 2 H+ + 3-Carboxy-cis,cis-muconate  (cytosol)
   Genes: RBE_RS01675
   KEGG R01631

2. 3,4-dihydroxybenzoate carboxy-lyase (catechol-forming), EC 4.1.1.63
   H+ + Protocatechuate → CO2 + Catechol  (cytosol)
   KEGG R00822

3. 4-hydroxybenzoate,NADPH:oxygen oxidoreductase (3-hydroxylating), EC 1.14.13.2, 1.14.13.33
   H2O + NADP + Protocatechuate → NADPH + O2 + H+ + 4-Hydroxybenzoate  (cytosol)
   KEGG R01298